A KEGG organism pathway
Organism: Deinococcus sp. D7000 (Prokaryotes > Bacteria > Deinococcota > Deinococcus)
The steps and any description are KEGG's general ones. This genome's genes are matched to them by orthology.
Only part of this genome's gene assignments is listed here.

## Reactions
  L-Tyrosine => L-Tyrosyl-tRNA(Tyr). ATP + L-Tyrosine + tRNA(Tyr) <=> AMP + Diphosphate + L-Tyrosyl-tRNA(Tyr) (R02918, EC 6.1.1.1). Catalysed by tyrosyl-tRNA synthetase: HLB42_00045.
  L-Alanine => L-Alanyl-tRNA. ATP + L-Alanine + tRNA(Ala) <=> AMP + Diphosphate + L-Alanyl-tRNA (R03038, EC 6.1.1.7). Catalysed by alanyl-tRNA synthetase: HLB42_01555, HLB42_11385.
  L-Arginine => L-Arginyl-tRNA(Arg). ATP + L-Arginine + tRNA(Arg) <=> AMP + Diphosphate + L-Arginyl-tRNA(Arg) (R03646, EC 6.1.1.19). Catalysed by arginyl-tRNA synthetase: HLB42_03725.
  L-Aspartate => L-Aspartyl-tRNA(Asn). ATP + L-Aspartate + tRNA(Asn) <=> AMP + Diphosphate + L-Aspartyl-tRNA(Asn) (R03647, EC 6.1.1.23). Catalysed by nondiscriminating aspartyl-tRNA synthetase: aspS (HLB42_10540).
  L-Asparagine => L-Asparaginyl-tRNA(Asn). ATP + L-Asparagine + tRNA(Asn) <=> AMP + Diphosphate + L-Asparaginyl-tRNA(Asn) (R03648, EC 6.1.1.22). Catalysed by asparaginyl-tRNA synthetase: asnS (HLB42_08080).
  L-Asparaginyl-tRNA(Asn) => L-Aspartyl-tRNA(Asn). L-Asparaginyl-tRNA(Asn) + L-Glutamate + Orthophosphate + ADP <=> L-Aspartyl-tRNA(Asn) + L-Glutamine + ATP + H2O (R04212, EC 6.3.5.6). Catalysed by aspartyl-tRNA(Asn)/glutamyl-tRNA(Gln) amidotransferase subunit A: gatA (HLB42_05740); aspartyl-tRNA(Asn)/glutamyl-tRNA(Gln) amidotransferase subunit B: gatB (HLB42_03085); aspartyl-tRNA(Asn)/glutamyl-tRNA(Gln) amidotransferase subunit C: gatC (HLB42_09275).
  L-Cysteine => L-Cysteinyl-tRNA(Cys). ATP + L-Cysteine + tRNA(Cys) <=> AMP + Diphosphate + L-Cysteinyl-tRNA(Cys) (R03650, EC 6.1.1.16). Catalysed by cysteinyl-tRNA synthetase: HLB42_12310.
  L-Glutamine => Glutaminyl-tRNA. ATP + L-Glutamine + tRNA(Gln) <=> AMP + Diphosphate + Glutaminyl-tRNA (R03652, EC 6.1.1.18). Catalysed by glutaminyl-tRNA synthetase: HLB42_00485.
  Glutaminyl-tRNA => L-Glutamyl-tRNA(Gln). Glutaminyl-tRNA + L-Glutamate + Orthophosphate + ADP <=> L-Glutamyl-tRNA(Gln) + L-Glutamine + ATP + H2O (R03905, EC 6.3.5.7). Catalysed by aspartyl-tRNA(Asn)/glutamyl-tRNA(Gln) amidotransferase subunit A: gatA; aspartyl-tRNA(Asn)/glutamyl-tRNA(Gln) amidotransferase subunit B: gatB; aspartyl-tRNA(Asn)/glutamyl-tRNA(Gln) amidotransferase subunit C: gatC.
  Glycine => Glycyl-tRNA(Gly). ATP + Glycine + tRNA(Gly) <=> AMP + Diphosphate + Glycyl-tRNA(Gly) (R03654, EC 6.1.1.14). Catalysed by glycyl-tRNA synthetase: HLB42_12675.
  L-Histidine => L-Histidyl-tRNA(His). ATP + L-Histidine + tRNA(His) <=> AMP + Diphosphate + L-Histidyl-tRNA(His) (R03655, EC 6.1.1.21). Catalysed by histidyl-tRNA synthetase: HLB42_08175.
  L-Isoleucine => L-Isoleucyl-tRNA(Ile). ATP + L-Isoleucine + tRNA(Ile) <=> AMP + Diphosphate + L-Isoleucyl-tRNA(Ile) (R03656, EC 6.1.1.5). Catalysed by isoleucyl-tRNA synthetase: HLB42_08270.
  L-Leucine => L-Leucyl-tRNA. ATP + L-Leucine + tRNA(Leu) <=> AMP + Diphosphate + L-Leucyl-tRNA (R03657, EC 6.1.1.4). Catalysed by leucyl-tRNA synthetase: HLB42_06245.
  L-Lysine => L-Lysyl-tRNA. ATP + L-Lysine + tRNA(Lys) <=> AMP + Diphosphate + L-Lysyl-tRNA (R03658, EC 6.1.1.6). Catalysed by lysyl-tRNA synthetase, class II: lysS (HLB42_02970).
  L-Methionine => L-Methionyl-tRNA. ATP + L-Methionine + tRNA(Met) <=> AMP + Diphosphate + L-Methionyl-tRNA (R03659, EC 6.1.1.10). Catalysed by methionyl-tRNA synthetase: metG (HLB42_03415).
  L-Methionyl-tRNA + 10-Formyltetrahydrofolate <=> Tetrahydrofolate + N-Formylmethionyl-tRNA (R03940, EC 2.1.2.9). Catalysed by methionyl-tRNA formyltransferase: HLB42_07105.
  L-Phenylalanine => L-Phenylalanyl-tRNA(Phe). ATP + L-Phenylalanine + tRNA(Phe) <=> AMP + Diphosphate + L-Phenylalanyl-tRNA(Phe) (R03660, EC 6.1.1.20). Catalysed by phenylalanyl-tRNA synthetase alpha chain: pheS (HLB42_07025); phenylalanyl-tRNA synthetase beta chain: HLB42_07050.
  L-Proline => L-Prolyl-tRNA(Pro). ATP + L-Proline + tRNA(Pro) <=> AMP + Diphosphate + L-Prolyl-tRNA(Pro) (R03661, EC 6.1.1.15). Catalysed by prolyl-tRNA synthetase: HLB42_00255, HLB42_09870.
  L-Serine => L-Seryl-tRNA(Ser). ATP + L-Serine + tRNA(Ser) <=> AMP + Diphosphate + L-Seryl-tRNA(Ser) (R03662, EC 6.1.1.11). Catalysed by seryl-tRNA synthetase: serS (HLB42_09270).
  L-Threonine => L-Threonyl-tRNA(Thr). ATP + L-Threonine + tRNA(Thr) <=> AMP + Diphosphate + L-Threonyl-tRNA(Thr) (R03663, EC 6.1.1.3). Catalysed by threonyl-tRNA synthetase: thrS (HLB42_11670).
  L-Tryptophan => L-Tryptophanyl-tRNA(Trp). ATP + L-Tryptophan + tRNA(Trp) <=> AMP + Diphosphate + L-Tryptophanyl-tRNA(Trp) (R03664, EC 6.1.1.2). Catalysed by tryptophanyl-tRNA synthetase: trpS (HLB42_12145), trpS (HLB42_15840).
  L-Valine => L-Valyl-tRNA(Val). ATP + L-Valine + tRNA(Val) <=> AMP + Diphosphate + L-Valyl-tRNA(Val) (R03665, EC 6.1.1.9). Catalysed by valyl-tRNA synthetase: HLB42_05235.
  L-Aspartate => L-Aspartyl-tRNA(Asp). tRNA(Asp) + L-Aspartate + ATP <=> L-Aspartyl-tRNA(Asp) + Diphosphate + AMP (R05577, EC 6.1.1.12, 6.1.1.23). Catalysed by aspartyl-tRNA synthetase: aspS (HLB42_08170); nondiscriminating aspartyl-tRNA synthetase: aspS.
  L-Glutamate => L-Glutamyl-tRNA(Glu). tRNA(Glu) + L-Glutamate + ATP <=> L-Glutamyl-tRNA(Glu) + Diphosphate + AMP (R05578, EC 6.1.1.17). Catalysed by glutamyl-tRNA synthetase: HLB42_05395, gluQ (HLB42_11475).
  L-Serine => L-Seryl-tRNA(Sec). ATP + L-Serine + tRNA(Sec) <=> AMP + Diphosphate + L-Seryl-tRNA(Sec) (R08218, EC 6.1.1.11). Catalysed by seryl-tRNA synthetase: serS.

## Other genes on the map
  HLB42_06360: tRNA-Phe [K14231]

The pathway described above: Aminoacyl-tRNA biosynthesis - Deinococcus sp. D7000
KEGG pathway deid00970
Class: Genetic Information Processing > Translation
